modelTryMod (ZenglerLab/Thauera): Valine, Leucine, and Isoleucine Metabolism
Organism: an organism or community that the file does not name
19 reactions and 18 genes.

1. Acetolactate synthase, EC 2.2.1.6
   H+ + 2 Pyruvate → (S)-2-Acetolactate + CO2  (cytosol)
   Genes: (TMZ1T_RS06365) or (TMZ1T_RS13230) or ((TMZ1T_RS14715) and (TMZ1T_RS13235)) or ((TMZ1T_RS14710) and (TMZ1T_RS06365)) or (TMZ1T_RS13230) or (TMZ1T_RS13715) or (TMZ1T_RS14715)

2. Ketol-acid reductoisomerase (2,3-dihydroxy-3-methylbutanoate), EC 1.1.1.383, 1.1.1.86
   (R)-2,3-Dihydroxy-3-methylbutanoate + NADP+ ⇌ H+ + (S)-2-Acetolactate + NADPH  (cytosol)
   Genes: TMZ1T_RS13240

3. 3-isopropylmalate dehydrogenase, EC 1.1.1.85
   NAD+ + 3-Carboxy-2-hydroxy-4-methylpentanoate → H+ + 3-Carboxy-4-methyl-2-oxopentanoate + NADH  (cytosol)
   Genes: TMZ1T_RS14675

4. 2-Oxo-4-methyl-3-carboxypentanoate decarboxylation, EC 1.1.1.85
   H+ + 3-Carboxy-4-methyl-2-oxopentanoate → 4-Methyl-2-oxopentanoate + CO2  (cytosol)

5. Leucine transaminase (irreversible), EC 2.6.1.42, 2.6.1.6, 2.6.1.67
   4-Methyl-2-oxopentanoate + L-Glutamate → 2-Oxoglutarate + L-Leucine  (cytosol)
   Genes: (TMZ1T_RS05915) or (TMZ1T_RS11585)

6. Isoleucine transaminase, EC 2.6.1.42
   2-Oxoglutarate + L-Isoleucine ⇌ L-Glutamate + (S)-3-Methyl-2-oxopentanoate  (cytosol)
   Genes: TMZ1T_RS05915

7. Valine transaminase, EC 2.6.1.42, 2.6.1.6
   2-Oxoglutarate + L-Valine ⇌ 3-Methyl-2-oxobutanoate + L-Glutamate  (cytosol)
   Genes: TMZ1T_RS05915

8. 2-isopropylmalate synthase, EC 2.3.3.13
   Acetyl-CoA + 3-Methyl-2-oxobutanoate + H2O → H+ + 3-Carboxy-3-hydroxy-4-methylpentanoate + CoA  (cytosol)
   Genes: TMZ1T_RS13250

9. 2-isopropylmalate hydratase, EC 4.2.1.33
   H2O + 2-Isopropylmaleate ⇌ 3-Carboxy-3-hydroxy-4-methylpentanoate  (cytosol)
   Genes: (TMZ1T_RS14680) and (TMZ1T_RS14690)

10. Leucyl-tRNA synthetase, EC 6.1.1.4
   ATP + L-Leucine + TRNA(Leu) → Diphosphate + AMP + L-Leucyl-tRNA(Leu)  (cytosol)
   Genes: TMZ1T_RS05880

11. Dihydroxy-acid dehydratase (2,3-dihydroxy-3-methylbutanoate), EC 4.2.1.9
   (R)-2,3-Dihydroxy-3-methylbutanoate → 3-Methyl-2-oxobutanoate + H2O  (cytosol)
   Genes: TMZ1T_RS16965

12. 3-isopropylmalate dehydratase, EC 4.2.1.33
   3-Carboxy-2-hydroxy-4-methylpentanoate ⇌ H2O + 2-Isopropylmaleate  (cytosol)
   Genes: (TMZ1T_RS14680) and (TMZ1T_RS14690)

13. L-threonine deaminase, EC 4.3.1.19
   L-Threonine → Ammonium + 2-Oxobutanoate  (cytosol)
   Genes: TMZ1T_RS03425

14. 2-aceto-2-hydroxybutanoate synthase, EC 2.2.1.6
   H+ + 2-Oxobutanoate + Pyruvate → (S)-2-Aceto-2-hydroxybutanoate + CO2  (cytosol)
   Genes: ((TMZ1T_RS14710) and (TMZ1T_RS06365)) or (TMZ1T_RS13230) or (TMZ1T_RS13715) or (TMZ1T_RS14715) or (TMZ1T_RS06365) or (TMZ1T_RS13230) or ((TMZ1T_RS14715) and (TMZ1T_RS13235))

15. Ketol-acid reductoisomerase (2-Acetolactate), EC 1.1.1.86
   H+ + (S)-2-Aceto-2-hydroxybutanoate + NADPH ⇌ NADP+ + (R)-2,3-Dihydroxy-3-methylpentanoate  (cytosol)
   Genes: TMZ1T_RS13240

16. Dihydroxy-acid dehydratase (2,3-dihydroxy-3-methylpentanoate), EC 4.2.1.9
   (R)-2,3-Dihydroxy-3-methylpentanoate → H2O + (S)-3-Methyl-2-oxopentanoate  (cytosol)
   Genes: TMZ1T_RS16965

17. Isoleucine biosynthesi step i
   2-Oxobutanoate + Hydroxy ethyl Thiamin diphosphate → Thiamine diphosphate + (S)-2-Aceto-2-hydroxybutanoate  (cytosol)
   Genes: (TMZ1T_RS06365) or (TMZ1T_RS13230) or (TMZ1T_RS13715) or (TMZ1T_RS14715) or (TMZ1T_RS06365) or (TMZ1T_RS13230) or ((TMZ1T_RS14715) and (TMZ1T_RS13235))

18. Isoleucyl-tRNA synthetase, EC 6.1.1.5
   ATP + L-Isoleucine + TRNA(Ile) → Diphosphate + AMP + L-Isoleucyl-tRNA(Ile)  (cytosol)
   Genes: TMZ1T_RS08815

19. Valyl-tRNA synthetase, EC 6.1.1.9
   ATP + L-Valine + TRNA(Val) → Diphosphate + AMP + L-Valyl-tRNA(Val)  (cytosol)
   Genes: TMZ1T_RS13315

Genes: TMZ1T_RS05915, TMZ1T_RS11585, TMZ1T_RS14680, TMZ1T_RS14690, TMZ1T_RS14710, TMZ1T_RS06365, TMZ1T_RS13230, TMZ1T_RS13715, TMZ1T_RS14715, TMZ1T_RS13235, TMZ1T_RS16965, TMZ1T_RS14675, TMZ1T_RS13240, TMZ1T_RS13250, TMZ1T_RS03425, TMZ1T_RS08815, TMZ1T_RS05880, TMZ1T_RS13315